Thiamine metabolism in Francisella cf. novicida (strain 3523)
Subsystem of Path2Models BMID000000142587, a genome-scale metabolic model of Francisella cf. novicida (strain 3523). It holds 10 reactions and 7 genes.
The model assigns no subsystems; reactions are grouped by the KEGG pathway of their KEGG reaction, so a group may be only a fragment of its pathway. Arrows are two-way because the pipeline did not curate directions.

- Thiamin triphosphate + ADP <=> ATP + Thiamine diphosphate in the intracellular. ATP:thiamine-diphosphate phosphotransferase (EC 2.7.4.15, 2.7.6.2), encoded by FN3523_0611.
- H(+) + AMP + Thiamine diphosphate <=> ATP + Thiamine in the intracellular. ATP:thiamine diphosphotransferase (EC 2.7.6.2), encoded by FN3523_0611.
- Thiamin triphosphate + H2O <=> H(+) + Thiamine diphosphate + phosphate in the intracellular. Thiamin-triphosphate phosphohydrolase (EC 3.6.1.28), encoded by FN3523_0611.
- 2-iminoacetate <=> glycine in the intracellular. glycine oxidase (EC 1.4.3.19), encoded by FN3523_1216.
- L-cysteine zwitterion + [Enzyme]-cysteine <=> L-alanine zwitterion + [Enzyme]-S-sulfanylcysteine in the intracellular. L-cysteine:[ThiI] sulfurtransferase (EC 2.8.1.7), encoded by FN3523_1128 or FN3523_1313.
- 2-Methyl-4-amino-5-hydroxymethylpyrimidine diphosphate + ADP <=> ATP + 4-amino-2-methyl-5-phosphonatomethylpyrimidine(2-) in the intracellular. ATP:4-amino-2-methyl-5-phosphomethylpyrimidine phosphotransferase (EC 2.7.4.7), encoded by FN3523_1213.
- H(+) + ADP + 4-amino-2-methyl-5-phosphonatomethylpyrimidine(2-) <=> ATP + 4-amino-5-hydroxymethyl-2-methylpyrimidine in the intracellular. ATP:4-amino-5-hydroxymethyl-2-methylpyrimidine 5-phosphotransferase (EC 2.7.1.49), encoded by FN3523_1213.
- 4-amino-5-hydroxymethyl-2-methylpyrimidine <=> 5-amino-1-(5-phosphonato-D-ribosyl)imidazol-3-ium in the intracellular. R03472, encoded by FN3523_1217.
- H(+) + 2-Methyl-4-amino-5-hydroxymethylpyrimidine diphosphate + 4-methyl-5-(2-phosphonatooxyethyl)thiazole(2-) <=> diphosphate(3-) + thiamine(1+) monophosphate(2-) in the intracellular. 2-methyl-4-amino-5-hydroxymethylpyrimidine-diphosphate:4-methyl-5-(2-phosphoethyl)-thiazole 2-methyl-4-aminopyridine-5-methenyltransferase (EC 2.5.1.3), encoded by FN3523_1213.
- H(+) + pyruvate + D-glyceraldehyde 3-phosphate <=> CO(2) + 1-deoxy-D-xylulose 5-phosphate(2-) in the intracellular. 1-Deoxy-D-xylulose-5-phosphate pyruvate-lyase (carboxylating) (EC 2.2.1.7), encoded by FN3523_0881.